One subsystem of Lactobacillus panis DSM 6035 (Tjmoutinho/Lactobacillus), a genome-scale metabolic model of Limosilactobacillus panis DSM 6035: 3 reactions and 4 genes.
The model file names no subsystems; reactions are grouped by the subsystem or pathway that their identifiers have in BiGG, VMH, KEGG or MetaCyc, so a group may be only a fragment of its pathway.

- D-arabino-6-Phospho-hex-3-ulose ⇌ D-fructose-6-phosphate in the cytosol. D-arabino-hex-3-ulose-6-phosphate isomerase (EC 5.3.1.27), encoded by 1423782_._4_._peg_._972.
- ATP + D-fructose-6-phosphate ⇌ ADP + H+ + D-fructose-1,6-bisphosphate in the cytosol. ATP:D-fructose-6-phosphate 1-phosphotransferase (EC 2.7.1.11), encoded by 1423782_._4_._peg_._1612 or 1423782_._4_._peg_._838.
- D-fructose-1,6-bisphosphate ⇌ Glycerone-phosphate + Glyceraldehyde3-phosphate in the cytosol. D-fructose-1,6-bisphosphate D-glyceraldehyde-3-phosphate-lyase (glycerone-phosphate-forming) (EC 4.1.2.13), encoded by 1423782_._4_._peg_._1360.

Genes: 1423782_._4_._peg_._1612, 1423782_._4_._peg_._838, 1423782_._4_._peg_._1360, 1423782_._4_._peg_._972

Subsystem: Methane metabolism